bin9.mdl (vicru93/Community-scale-metabolic-modelling-in-AD), a genome-scale metabolic model of an organism or community that the file does not name: subsystems with one or two reactions
The model file names no subsystems; reactions are grouped by the subsystem or pathway that their identifiers have in BiGG, VMH, KEGG or MetaCyc, so a group may be only a fragment of its pathway.

1. Isochorismate pyruvate-hydrolase, EC 3.3.2.1
   H2O + Isochorismate => Pyruvate + 2,3-Dihydroxy-2,3-dihydrobenzoate  (cytosol)
   Genes: bin9_SPAdes_re-assembly_contigs.fa_assembly.RAST.CDS.805_mRNA and bin9_SPAdes_re-assembly_contigs.fa_assembly.RAST.CDS.805
Subsystem: Biosynthesis of siderophore group nonribosomal peptides

1. (S)-3-Hydroxybutanoyl-CoA:NADP+ oxidoreductase, EC 1.1.1.157
   NADPH + H+ + Acetoacetyl-CoA => NADP + (S)-3-Hydroxybutyryl-CoA  (cytosol)
   Genes: bin9_SPAdes_re-assembly_contigs.fa_assembly.RAST.CDS.351_mRNA and bin9_SPAdes_re-assembly_contigs.fa_assembly.RAST.CDS.351
2. 4-Carboxymethylbut-3-en-4-olide enol-lactonohydrolase, EC 3.1.1.24
   H2O + 3-oxoadipate-enol-lactone => H+ + 3-Oxoadipate  (cytosol)
   Genes: bin9_SPAdes_re-assembly_contigs.fa_assembly.RAST.CDS.578_mRNA and bin9_SPAdes_re-assembly_contigs.fa_assembly.RAST.CDS.578
Subsystem: Benzoate degradation

1. aminopeptidase, EC 3.4.13.18
   H2O + gly-asp-L <=> Glycine + L-Aspartate  (cytosol)
   Genes: (bin9_SPAdes_re-assembly_contigs.fa_assembly.RAST.CDS.965_mRNA and bin9_SPAdes_re-assembly_contigs.fa_assembly.RAST.CDS.965) or (bin9_SPAdes_re-assembly_contigs.fa_assembly.RAST.CDS.430_mRNA and bin9_SPAdes_re-assembly_contigs.fa_assembly.RAST.CDS.430)
2. methionyl aminopeptidase
   H2O + gly-glu-L <=> L-Glutamate + Glycine  (cytosol)
   Genes: (bin9_SPAdes_re-assembly_contigs.fa_assembly.RAST.CDS.965_mRNA and bin9_SPAdes_re-assembly_contigs.fa_assembly.RAST.CDS.965) or (bin9_SPAdes_re-assembly_contigs.fa_assembly.RAST.CDS.430_mRNA and bin9_SPAdes_re-assembly_contigs.fa_assembly.RAST.CDS.430)
Subsystem: Amino Acid Metabolism

1. sn-glycerol 3-phosphate:ubiquinone-8 oxidoreductase, EC 1.1.5.3, 1.1.99.5
   Glycerol-3-phosphate + Ubiquinone-8 => Glycerone-phosphate + Ubiquinol-8  (cytosol)
   Genes: bin9_SPAdes_re-assembly_contigs.fa_assembly.RAST.CDS.1378 and bin9_SPAdes_re-assembly_contigs.fa_assembly.RAST.CDS.1378_mRNA
2. anaerobic glycerol-3-phosphate dehydrogenase, EC 1.1.5.3, 1.1.99.5
   Glycerol-3-phosphate + 2-Demethylmenaquinone 8 => Glycerone-phosphate + 2-Demethylmenaquinol 8  (cytosol)
   Genes: bin9_SPAdes_re-assembly_contigs.fa_assembly.RAST.CDS.1378 and bin9_SPAdes_re-assembly_contigs.fa_assembly.RAST.CDS.1378_mRNA
Subsystem: glycerol-3-phosphate to cytochrome bo oxidase electron transfer

1. diphosphate phosphohydrolase, EC 3.6.1.1
   H2O + PPi => 2 Phosphate + H+  (cytosol)
   Genes: bin9_SPAdes_re-assembly_contigs.fa_assembly.RAST.CDS.1338 and bin9_SPAdes_re-assembly_contigs.fa_assembly.RAST.CDS.1338_mRNA
Subsystem: (aminomethyl)phosphonate degradation

1. O3-acetyl-L-serine:thiosulfate 2-amino-2-carboxyethyltransferase (reducing, L-cysteine-forming), EC 2.5.1.47, 2.5.1.49
   H2S2O3 + O-Acetyl-L-serine + trdrd => Acetate + H+ + Sulfite + L-Cysteine + trdox  (cytosol)
   Genes: bin9_SPAdes_re-assembly_contigs.fa_assembly.RAST.CDS.434 and bin9_SPAdes_re-assembly_contigs.fa_assembly.RAST.CDS.434_mRNA and bin9_SPAdes_re-assembly_contigs.fa_assembly.RAST.CDS.1230 and bin9_SPAdes_re-assembly_contigs.fa_assembly.RAST.CDS.1230_mRNA
2. Adenosine 3',5'-bisphosphate 3'-phosphohydrolase, EC 3.1.3.7
   H2O + Adenosine 3-5-bisphosphate => Phosphate + AMP  (cytosol)
Subsystem: Cysteine Metabolism

1. 1D-myo-Inositol 1-phosphate phosphohydrolase, EC 3.1.3.25
   H2O + Inositol 1-phosphate => Phosphate + L-Inositol  (cytosol)
   Genes: bin9_SPAdes_re-assembly_contigs.fa_assembly.RAST.CDS.1471 and bin9_SPAdes_re-assembly_contigs.fa_assembly.RAST.CDS.1471_mRNA
2. 1D-myo-Inositol 4-phosphate phosphohydrolase, EC 3.1.3.25
   H2O + Inositol 4-phosphate => Phosphate + L-Inositol  (cytosol)
   Genes: bin9_SPAdes_re-assembly_contigs.fa_assembly.RAST.CDS.1471 and bin9_SPAdes_re-assembly_contigs.fa_assembly.RAST.CDS.1471_mRNA
Subsystem: Inositol phosphate metabolism

1. Acetyl-CoA:acetyl-CoA C-acetyltransferase, EC 2.3.1.9
   2 Acetyl-CoA <=> CoA + Acetoacetyl-CoA  (cytosol)
   Genes: (bin9_SPAdes_re-assembly_contigs.fa_assembly.RAST.CDS.1401_mRNA and bin9_SPAdes_re-assembly_contigs.fa_assembly.RAST.CDS.353 and bin9_SPAdes_re-assembly_contigs.fa_assembly.RAST.CDS.1401) or bin9_SPAdes_re-assembly_contigs.fa_assembly.RAST.CDS.353
Subsystem: Fatty Acid Degradation

1. ATP:L-selenomethione S-adenosyltransferase, EC 2.5.1.6
   H2O + ATP + Selenomethionine => Phosphate + PPi + H+ + Se-Adenosylselenomethionine  (cytosol)
   Genes: bin9_SPAdes_re-assembly_contigs.fa_assembly.RAST.CDS.1500_mRNA and bin9_SPAdes_re-assembly_contigs.fa_assembly.RAST.CDS.1500
Subsystem: Selenoamino acid metabolism

1. glycerol transport in/out via diffusion reversible
   Glycerol [cytosol] <=> Glycerol [extracellular space]
   Genes: bin9_SPAdes_re-assembly_contigs.fa_assembly.RAST.CDS.409 and bin9_SPAdes_re-assembly_contigs.fa_assembly.RAST.CDS.409_mRNA
Subsystem: glycerol degradation I

1. ATP:riboflavin 5'-phosphotransferase, EC 2.7.1.26
   ATP + Riboflavin <=> ADP + FMN + H+  (cytosol)
   Genes: bin9_SPAdes_re-assembly_contigs.fa_assembly.RAST.CDS.288
2. ATP:FMN adenylyltransferase, EC 2.7.7.2
   ATP + FMN => PPi + FAD  (cytosol)
   Genes: bin9_SPAdes_re-assembly_contigs.fa_assembly.RAST.CDS.288
Subsystem: Riboflavin metabolism

1. Undecaprenyl-diphospho-N-acetylmuramoyl-(N-acetylglucosamine)-, EC 6.3.1.2
   ATP + NH3 + Undecaprenyl-diphospho-N-acetylmuramoyl-(N-acetylglucosamine)-L-alanyl-D-glutamyl-L-lysyl-D-alanyl-D-alanine => ADP + Phosphate + H+ + Undecaprenyl-diphospho-N-acetylmuramoyl-(N-acetylglucosamine)-L-alanyl-D-glutaminyl-L-lysyl-D-alanyl-D-alanine  (cytosol)
   Genes: bin9_SPAdes_re-assembly_contigs.fa_assembly.RAST.CDS.524 and bin9_SPAdes_re-assembly_contigs.fa_assembly.RAST.CDS.524_mRNA
Subsystem: Peptidoglycan Metabolism

1. acetyl-CoA:acetoacetyl-CoA C-acetyltransferase (thioester-hydrolysing, carboxymethyl-forming), EC 4.1.3.5, 2.3.3.10
   H2O + Acetyl-CoA + Acetoacetyl-CoA => CoA + H+ + HMG-CoA  (cytosol)
   Genes: bin9_SPAdes_re-assembly_contigs.fa_assembly.RAST.CDS.743 and bin9_SPAdes_re-assembly_contigs.fa_assembly.RAST.CDS.743_mRNA
Subsystem: Synthesis and degradation of ketone bodies

1. guanylate kinase (GMP:dATP)
   H+ + dATP + GMP <=> GDP + dADP  (cytosol)
   Genes: bin9_SPAdes_re-assembly_contigs.fa_assembly.RAST.CDS.184 and bin9_SPAdes_re-assembly_contigs.fa_assembly.RAST.CDS.184_mRNA
Subsystem: Purine and Pyrimidine Biosynthesis

1. Succinate:CoA ligase (ADP-forming), EC 6.2.1.5
   ATP + CoA + Succinate <=> ADP + Phosphate + Succinyl-CoA  (cytosol)
   Genes: bin9_SPAdes_re-assembly_contigs.fa_assembly.RAST.CDS.1212_mRNA and bin9_SPAdes_re-assembly_contigs.fa_assembly.RAST.CDS.1212
2. 2-oxoglutarate:ferredoxin oxidoreductase (decarboxylating), EC 1.2.7.3
   CoA + 2-Oxoglutarate + 2 Oxidizedferredoxin => CO2 + H+ + Succinyl-CoA + 2 Reducedferredoxin  (cytosol)
   Genes: bin9_SPAdes_re-assembly_contigs.fa_assembly.RAST.CDS.131 and bin9_SPAdes_re-assembly_contigs.fa_assembly.RAST.CDS.622 and bin9_SPAdes_re-assembly_contigs.fa_assembly.RAST.CDS.623 and bin9_SPAdes_re-assembly_contigs.fa_assembly.RAST.CDS.130 and bin9_SPAdes_re-assembly_contigs.fa_assembly.RAST.CDS.132
Subsystem: Citrate cycle (TCA cycle)

1. ATP:lipoate adenylyltransferase, EC 2.7.7.63
   ATP + Lipoate => PPi + Lipoyl-AMP  (cytosol)
   Genes: bin9_SPAdes_re-assembly_contigs.fa_assembly.RAST.CDS.1286_mRNA and bin9_SPAdes_re-assembly_contigs.fa_assembly.RAST.CDS.1286
2. ATP:lipoate adenylyltransferase, EC 2.7.7.63
   ATP + (R)-Lipoic acid => PPi + Lipoyl-AMP  (cytosol)
   Genes: bin9_SPAdes_re-assembly_contigs.fa_assembly.RAST.CDS.1286_mRNA and bin9_SPAdes_re-assembly_contigs.fa_assembly.RAST.CDS.1286
Subsystem: Lipoic acid metabolism

1. Biotin:CoA ligase (AMP-forming), EC 6.3.4.9, 6.3.4.10, 6.2.1.11, 6.3.4.15, 6.3.4.11
   ATP + BIOT => PPi + Biotinyl-5-AMP  (cytosol)
   Genes: bin9_SPAdes_re-assembly_contigs.fa_assembly.RAST.CDS.1791
2. Biotinyl-5'-AMP:apo-[carboxylase] ligase (AMP-forming), EC 6.3.4.10, 6.3.4.15, 6.3.4.11, 6.3.4.9
   Biotinyl-5-AMP + Apo-[carboxylase] <=> AMP + H+ + Holo-[carboxylase]  (cytosol)
   Genes: bin9_SPAdes_re-assembly_contigs.fa_assembly.RAST.CDS.1791
Subsystem: Biotin metabolism

1. Superoxide:superoxide oxidoreductase, EC 1.15.1.1
   O2 + H2O2 => 2 H+ + 2 O2-  (cytosol)
   Genes: bin9_SPAdes_re-assembly_contigs.fa_assembly.RAST.CDS.653_mRNA and bin9_SPAdes_re-assembly_contigs.fa_assembly.RAST.CDS.653
Subsystem: superoxide radicals degradation

1. Butanoyl-CoA:acetate CoA-transferase, EC 2.8.3.8
   Acetate + Butyryl-CoA => Acetyl-CoA + Butyrate  (cytosol)
   Genes: (bin9_SPAdes_re-assembly_contigs.fa_assembly.RAST.CDS.346_mRNA and bin9_SPAdes_re-assembly_contigs.fa_assembly.RAST.CDS.346) or (bin9_SPAdes_re-assembly_contigs.fa_assembly.RAST.CDS.347_mRNA and bin9_SPAdes_re-assembly_contigs.fa_assembly.RAST.CDS.347)
Subsystem: Butanoate metabolism

1. ammonia:NAD+ oxidoreductase, EC 1.7.1.10, 1.7.99.1
   H2O + NAD + NH3 <=> NADH + 2 H+ + Hydroxylamine  (cytosol)
   Genes: bin9_SPAdes_re-assembly_contigs.fa_assembly.RAST.CDS.1069 and bin9_SPAdes_re-assembly_contigs.fa_assembly.RAST.CDS.1069_mRNA
2. carbamate hydro-lyase, EC 3.5.1.110, 4.2.1.104
   2 H+ + Carbamate => CO2 + NH3  (cytosol)
Subsystem: Nitrogen metabolism

1. NADH dehydrogenase (ubiquinone-8 & 3.5 protons), EC 1.6.5.3
   NADH [cytosol] + 4.5 H+ [cytosol] + Ubiquinone-8 [cytosol] => NAD [cytosol] + 3.5 H+ [extracellular space] + Ubiquinol-8 [cytosol]
   Genes: bin9_SPAdes_re-assembly_contigs.fa_assembly.RAST.CDS.50_mRNA and bin9_SPAdes_re-assembly_contigs.fa_assembly.RAST.CDS.50 and bin9_SPAdes_re-assembly_contigs.fa_assembly.RAST.CDS.44 and bin9_SPAdes_re-assembly_contigs.fa_assembly.RAST.CDS.44_mRNA
Subsystem: Oxidoreduction of electron transfer metabolites

1. Farnesyl diphosphate:Isopentenyl diphosphate farnesyl cistransferase, EC 2.5.1.-
   Isopentenyldiphosphate + Farnesyldiphosphate => PPi + H+ + trans,trans,cis-Geranylgeranyl diphosphate  (cytosol)
   Genes: bin9_SPAdes_re-assembly_contigs.fa_assembly.RAST.CDS.831_mRNA and bin9_SPAdes_re-assembly_contigs.fa_assembly.RAST.CDS.831
Subsystem: rubber biosynthesis

1. glycerol-3-phosphate dehydrogenase (menaquinone-8), EC 1.1.99.5
   Glycerol-3-phosphate + Menaquinone 8 => Glycerone-phosphate + Menaquinol 8  (cytosol)
   Genes: bin9_SPAdes_re-assembly_contigs.fa_assembly.RAST.CDS.1378 and bin9_SPAdes_re-assembly_contigs.fa_assembly.RAST.CDS.1378_mRNA
2. NADH dehydrogenase (demethylmenaquinone-8 & 2.8 protons), EC 1.6.5.3
   NAD [cytosol] + 2.8 H+ [extracellular space] + 2-Demethylmenaquinol 8 [cytosol] => NADH [cytosol] + 3.8 H+ [cytosol] + 2-Demethylmenaquinone 8 [cytosol]
Subsystem: Oxidative Phosphorylation

1. L-tryptophan indole-lyase (deaminating; pyruvate-forming), EC 4.1.99.1
   H2O + L-Tryptophan => NH3 + Pyruvate + indol  (cytosol)
   Genes: bin9_SPAdes_re-assembly_contigs.fa_assembly.RAST.CDS.1860 and bin9_SPAdes_re-assembly_contigs.fa_assembly.RAST.CDS.1860_mRNA
2. rxn02989
   2-Amino-3-carboxymuconate semialdehyde => H2O + Quinolinate  (cytosol)
Subsystem: Tryptophan metabolism

1. Phosphoenolpyruvate:glycerone phosphotransferase, EC 2.7.1.121
   Phosphoenolpyruvate + Glycerone <=> Pyruvate + Glycerone-phosphate  (cytosol)
   Genes: bin9_SPAdes_re-assembly_contigs.fa_assembly.RAST.CDS.410 and bin9_SPAdes_re-assembly_contigs.fa_assembly.RAST.CDS.414 and bin9_SPAdes_re-assembly_contigs.fa_assembly.RAST.CDS.411
Subsystem: glycerol degradation V

1. L-cysteinylglycine dipeptidase, EC 3.4.13.18, 3.4.11.2, 3.4.11.23, 3.4.13.-, 3.4.11.1
   H2O + Cys-Gly <=> Glycine + L-Cysteine  (cytosol)
   Genes: bin9_SPAdes_re-assembly_contigs.fa_assembly.RAST.CDS.430_mRNA and bin9_SPAdes_re-assembly_contigs.fa_assembly.RAST.CDS.430
Subsystem: Glutathione metabolism

1. 4-fumarylacetoacetate fumarylhydrolase, EC 3.7.1.2
   H+ + Fumarate + Acetoacetate <=> H2O + Fumarylacetoacetate  (cytosol)
   Genes: bin9_SPAdes_re-assembly_contigs.fa_assembly.RAST.CDS.1046_mRNA and bin9_SPAdes_re-assembly_contigs.fa_assembly.RAST.CDS.1046
Subsystem: Tyrosine metabolism

1. ATP:thiamine diphosphotransferase, EC 2.7.6.2
   ATP + Thiamin => AMP + TPP + H+  (cytosol)
   Genes: bin9_SPAdes_re-assembly_contigs.fa_assembly.RAST.CDS.1574 and bin9_SPAdes_re-assembly_contigs.fa_assembly.RAST.CDS.1574_mRNA
Subsystem: Thiamine metabolism

1. Inorganic phosphate transporter, EC 2.A.20.-.-
   Phosphate [cytosol] + H+ [cytosol] => Phosphate [extracellular space] + H+ [extracellular space]
   Genes: bin9_SPAdes_re-assembly_contigs.fa_assembly.RAST.CDS.1469_mRNA and bin9_SPAdes_re-assembly_contigs.fa_assembly.RAST.CDS.1469
2. acetaldehyde transport via diffusion (extracellular to periplasm)
   Acetaldehyde [cytosol] <=> Acetaldehyde [extracellular space]
Subsystem: Transport, Mitochondrial

1. acetyl-CoA:acetoin O-acetyltransferase, EC 2.3.1.190
   NAD + CoA + ACTN <=> NADH + Acetyl-CoA + H+ + Acetaldehyde  (cytosol)
   Genes: bin9_SPAdes_re-assembly_contigs.fa_assembly.RAST.CDS.1636 and bin9_SPAdes_re-assembly_contigs.fa_assembly.RAST.CDS.1636_mRNA
Subsystem: acetoin degradation

1. adenosine 3',5'-bisphosphate,sulfite:oxidized-thioredoxin oxidoreductase (3'-phosphoadenosine-5'-phosphosulfate -forming), EC 1.8.4.8
   3-phosphoadenylylsulfate + trdrd => Adenosine 3-5-bisphosphate + H+ + Sulfite + trdox  (cytosol)
   Genes: bin9_SPAdes_re-assembly_contigs.fa_assembly.RAST.CDS.1394
2. Sulfite:ferricytochrome-c oxidoreductase, EC 1.8.2.1
   2 Cytochrome c3+ + H2O + Sulfite => 2 Cytochrome c2+ + Sulfate + 3 H+  (cytosol)
Subsystem: Sulfur metabolism

1. ATP:selenide, water phosphotransferase, EC 2.7.9.3
   H2O + ATP + Selenide => Phosphate + AMP + 2 H+ + Selenophosphate  (cytosol)
   Genes: bin9_SPAdes_re-assembly_contigs.fa_assembly.RAST.CDS.1815
Subsystem: Selenocompound metabolism

1. ATP:glycerol 3-phosphotransferase, EC 2.7.1.30
   ATP + Glycerol => ADP + H+ + Glycerol-3-phosphate  (cytosol)
   Genes: bin9_SPAdes_re-assembly_contigs.fa_assembly.RAST.CDS.412 and bin9_SPAdes_re-assembly_contigs.fa_assembly.RAST.CDS.1380_mRNA and bin9_SPAdes_re-assembly_contigs.fa_assembly.RAST.CDS.412_mRNA and bin9_SPAdes_re-assembly_contigs.fa_assembly.RAST.CDS.1380
2. D-Glyceraldehyde:NAD+ oxidoreductase, EC 1.2.1.3
   H2O + NAD + D-Glyceraldehyde => NADH + 2 H+ + Glycerate  (cytosol)
   Genes: bin9_SPAdes_re-assembly_contigs.fa_assembly.RAST.CDS.1351 and bin9_SPAdes_re-assembly_contigs.fa_assembly.RAST.CDS.1351_mRNA
Subsystem: Glycerolipid metabolism

1. epsilon-Caprolactone lactonohydrolase, EC 3.1.1.17, 3.1.1.-
   H2O + 2-Oxepanone <=> H+ + 6-Hydroxyhexanoate  (cytosol)
   Genes: bin9_SPAdes_re-assembly_contigs.fa_assembly.RAST.CDS.1217 and bin9_SPAdes_re-assembly_contigs.fa_assembly.RAST.CDS.1217_mRNA
Subsystem: Caprolactam degradation

1. Pyridoxal 5-phosphate synthase
   L-Glutamine + Glyceraldehyde3-phosphate + D-Ribulose5-phosphate => 3 H2O + Phosphate + Pyridoxal phosphate + L-Glutamate + H+  (cytosol)
   Genes: bin9_SPAdes_re-assembly_contigs.fa_assembly.RAST.CDS.1465 and bin9_SPAdes_re-assembly_contigs.fa_assembly.RAST.CDS.1466 and bin9_SPAdes_re-assembly_contigs.fa_assembly.RAST.CDS.1465_mRNA and bin9_SPAdes_re-assembly_contigs.fa_assembly.RAST.CDS.1466_mRNA
2. O-Phospho-4-hydroxy-L-threonine:2-oxoglutarate aminotransferase, EC 2.6.1.52
   2-Oxoglutarate + 4-(Phosphonooxy)-threonine <=> L-Glutamate + 2-Oxo-3-hydroxy-4-phosphobutanoate  (cytosol)
   Genes: bin9_SPAdes_re-assembly_contigs.fa_assembly.RAST.CDS.592 and bin9_SPAdes_re-assembly_contigs.fa_assembly.RAST.CDS.592_mRNA
Subsystem: Vitamin B6 metabolism

1. adenylate kinase (Inorganic triphosphate)
   AMP + Triphosphate <=> ADP + PPi  (cytosol)
   Genes: bin9_SPAdes_re-assembly_contigs.fa_assembly.RAST.CDS.966 and bin9_SPAdes_re-assembly_contigs.fa_assembly.RAST.CDS.966_mRNA
Subsystem: Nucleotide Metabolism

1. 3-aminopropanal:NAD+ oxidoreductase, EC 1.2.1.-, 1.2.1.5, 1.2.1.3, 1.2.1.19
   NADH + 2 H+ + beta-Alanine <=> H2O + NAD + 3-Aminopropanal  (cytosol)
   Genes: bin9_SPAdes_re-assembly_contigs.fa_assembly.RAST.CDS.1351 and bin9_SPAdes_re-assembly_contigs.fa_assembly.RAST.CDS.1351_mRNA
Subsystem: beta-Alanine metabolism

1. 4-Nitrophenyl phosphate phosphohydrolase, EC 3.1.3.2, 3.1.3.41, 3.1.3.1
   H2O + 4-Nitrophenyl phosphate => Phosphate + PNP  (cytosol)
   Genes: bin9_SPAdes_re-assembly_contigs.fa_assembly.RAST.CDS.1793 and bin9_SPAdes_re-assembly_contigs.fa_assembly.RAST.CDS.1151_mRNA and bin9_SPAdes_re-assembly_contigs.fa_assembly.RAST.CDS.1793_mRNA and bin9_SPAdes_re-assembly_contigs.fa_assembly.RAST.CDS.1565 and bin9_SPAdes_re-assembly_contigs.fa_assembly.RAST.CDS.1151 and bin9_SPAdes_re-assembly_contigs.fa_assembly.RAST.CDS.1565_mRNA
Subsystem: Aminobenzoate degradation

1. acyl-[acyl-carrier-protein] synthetase  (n-C10:0), EC 6.2.1.20
   ATP + Decanoate + ACP => PPi + AMP + H+ + Decanoyl-ACP  (cytosol)
   Genes: bin9_SPAdes_re-assembly_contigs.fa_assembly.RAST.CDS.1213 and bin9_SPAdes_re-assembly_contigs.fa_assembly.RAST.CDS.1213_mRNA
Subsystem: 9-decynoate biosynthesis

1. hydrogen peroxide reductase (thioredoxin), EC 1.11.1.-
   H2O2 + trdrd => 2 H2O + trdox  (cytosol)
   Genes: bin9_SPAdes_re-assembly_contigs.fa_assembly.RAST.CDS.1033_mRNA and bin9_SPAdes_re-assembly_contigs.fa_assembly.RAST.CDS.1033 and bin9_SPAdes_re-assembly_contigs.fa_assembly.RAST.CDS.633_mRNA and bin9_SPAdes_re-assembly_contigs.fa_assembly.RAST.CDS.633
Subsystem: Cofactor and Prosthetic Group Metabolism

1. ATP:Sedoheptulose 7-phosphate 1-phosphotransferase, EC 2.7.1.11
   ATP + Sedoheptulose7-phosphate => ADP + H+ + Sedoheptulose 1,7-bisphosphate  (cytosol)
   Genes: bin9_SPAdes_re-assembly_contigs.fa_assembly.RAST.CDS.1923_mRNA and bin9_SPAdes_re-assembly_contigs.fa_assembly.RAST.CDS.364_mRNA and bin9_SPAdes_re-assembly_contigs.fa_assembly.RAST.CDS.1923 and bin9_SPAdes_re-assembly_contigs.fa_assembly.RAST.CDS.933 and bin9_SPAdes_re-assembly_contigs.fa_assembly.RAST.CDS.364 and bin9_SPAdes_re-assembly_contigs.fa_assembly.RAST.CDS.933_mRNA and bin9_SPAdes_re-assembly_contigs.fa_assembly.RAST.CDS.567 and bin9_SPAdes_re-assembly_contigs.fa_assembly.RAST.CDS.567_mRNA
Subsystem: sedoheptulose bisphosphate bypass

1. Nucleoside triphosphate pyrophosphorylase (dttp), EC 3.6.1.-
   H2O + TTP => PPi + 2 H+ + dTMP  (cytosol)
   Genes: bin9_SPAdes_re-assembly_contigs.fa_assembly.RAST.CDS.956_mRNA and bin9_SPAdes_re-assembly_contigs.fa_assembly.RAST.CDS.956
2. ATP aminohydrolase, EC 3.5.4.18
   H2O + ATP + H+ => NH3 + ITP  (cytosol)
Subsystem: Nucleotide Salvage Pathway

1. L-Phenylalanine:2-oxoglutarate aminotransferase, EC 2.6.1.57, 2.6.1.5, 2.6.1.9, 2.6.1.58, 2.6.1.1
   2-Oxoglutarate + L-Phenylalanine <=> L-Glutamate + Phenylpyruvate  (cytosol)
   Genes: (bin9_SPAdes_re-assembly_contigs.fa_assembly.RAST.CDS.306_mRNA and bin9_SPAdes_re-assembly_contigs.fa_assembly.RAST.CDS.306) or (bin9_SPAdes_re-assembly_contigs.fa_assembly.RAST.CDS.248 and bin9_SPAdes_re-assembly_contigs.fa_assembly.RAST.CDS.248_mRNA)
Subsystem: Phenylalanine metabolism

1. [c0], EC 4.6.1.17
   H2O + (8S)-3',8-cyclo-7,8-dihydroguanosine 5'-triphosphate <=> PPi + 8-amino-2,12,12-trihydroxy-4,4a,5a,6,9,10,11,11a,12,12a-decahydro-[1,3,2]dioxaphosphinino[4',5':5,6]pyrano[3,2-g]pteridine 2-oxide  (cytosol)
   Genes: bin9_SPAdes_re-assembly_contigs.fa_assembly.RAST.CDS.599 and bin9_SPAdes_re-assembly_contigs.fa_assembly.RAST.CDS.599_mRNA
2. adenylyl-molybdopterin:molybdate molybdate transferase (AMP-forming), EC 2.10.1.1
   H+ + Molybdate + 5'-O-{[({[(5aR,8R,9aR)-2-amino-4-oxo-6-sulfanyl-7-sulfido-3,5,5a,8,9a,10-hexahydro-4H-pyrano[3,2-g]pteridin-8-yl]methoxy}phosphinato)oxy]phosphinato}adenosine => H2O + AMP + Mo-molybdopterin  (cytosol)
   Genes: bin9_SPAdes_re-assembly_contigs.fa_assembly.RAST.CDS.457 and bin9_SPAdes_re-assembly_contigs.fa_assembly.RAST.CDS.457_mRNA and bin9_SPAdes_re-assembly_contigs.fa_assembly.RAST.CDS.600
Subsystem: molybdenum cofactor biosynthesis

1. 3-oxo-pimeloyl-[acp] methyl ester reductase, EC 1.1.1.100
   NADPH + H+ + 3-Ketopimeloyl-ACP-methyl-esters <=> NADP + 3-hydroxypimeloyl-ACP-methyl-esters  (cytosol)
   Genes: bin9_SPAdes_re-assembly_contigs.fa_assembly.RAST.CDS.915 and bin9_SPAdes_re-assembly_contigs.fa_assembly.RAST.CDS.915_mRNA
Subsystem: biotin biosynthesis I

1. pyruvate:NAD+ 2-oxidoreductase (CoA-acetylating), EC 2.3.1.12, 1.2.4.1, 1.2.1.-, 1.8.1.4
   NAD + CoA + Pyruvate <=> NADH + CO2 + Acetyl-CoA  (cytosol)
   Genes: bin9_SPAdes_re-assembly_contigs.fa_assembly.RAST.CDS.1634 and bin9_SPAdes_re-assembly_contigs.fa_assembly.RAST.CDS.1634_mRNA and bin9_SPAdes_re-assembly_contigs.fa_assembly.RAST.CDS.1022 and bin9_SPAdes_re-assembly_contigs.fa_assembly.RAST.CDS.1635 and bin9_SPAdes_re-assembly_contigs.fa_assembly.RAST.CDS.1022_mRNA and bin9_SPAdes_re-assembly_contigs.fa_assembly.RAST.CDS.1635_mRNA
Subsystem: pyruvate fermentation to acetate and lactate I

1. S-methyl-5'-thioadenosine amidohydrolase, EC 3.5.4.31
   H2O + H+ + 5-Methylthioadenosine <=> NH3 + 5'-Deoxy-5'-methylthioinosine  (cytosol)
   Genes: bin9_SPAdes_re-assembly_contigs.fa_assembly.RAST.CDS.1157 or (bin9_SPAdes_re-assembly_contigs.fa_assembly.RAST.CDS.1744 and bin9_SPAdes_re-assembly_contigs.fa_assembly.RAST.CDS.1157)
Subsystem: S-methyl-5'-thioadenosine degradation III

1. [c0], EC 1.8.98.4
   CoM-S-S-CoB + 2 Reduced-Factor-F420 + 2 Oxidizedferredoxin => 4 H+ + CoM + HTP + 2 Oxidized-Factor-F420 + 2 Reducedferredoxin  (cytosol)
   Genes: bin9_SPAdes_re-assembly_contigs.fa_assembly.RAST.CDS.23 and bin9_SPAdes_re-assembly_contigs.fa_assembly.RAST.CDS.22 and bin9_SPAdes_re-assembly_contigs.fa_assembly.RAST.CDS.23_mRNA and bin9_SPAdes_re-assembly_contigs.fa_assembly.RAST.CDS.22_mRNA
Subsystem: coenzyme B/coenzyme M regeneration III (coenzyme F420-dependent)

1. tungstate transport via ABC system (periplasm), EC 7.3.2.g
   H2O [cytosol] + ATP [cytosol] + tungstate [extracellular space] => ADP [cytosol] + Phosphate [cytosol] + H+ [cytosol] + tungstate [cytosol]
   Genes: bin9_SPAdes_re-assembly_contigs.fa_assembly.RAST.CDS.596 and bin9_SPAdes_re-assembly_contigs.fa_assembly.RAST.CDS.596_mRNA and bin9_SPAdes_re-assembly_contigs.fa_assembly.RAST.CDS.595_mRNA and bin9_SPAdes_re-assembly_contigs.fa_assembly.RAST.CDS.595
Subsystem: bis(tungstenpterin) cofactor biosynthesis

1. F(1)-ATPase, EC 7.1.2.2, 3.6.3.14
   ADP [cytosol] + Phosphate [cytosol] + 4 H+ [extracellular space] <=> H2O [cytosol] + ATP [cytosol] + 3 H+ [cytosol]
   Genes: bin9_SPAdes_re-assembly_contigs.fa_assembly.RAST.CDS.1585 and bin9_SPAdes_re-assembly_contigs.fa_assembly.RAST.CDS.1584 and bin9_SPAdes_re-assembly_contigs.fa_assembly.RAST.CDS.1589 and bin9_SPAdes_re-assembly_contigs.fa_assembly.RAST.CDS.1584_mRNA and bin9_SPAdes_re-assembly_contigs.fa_assembly.RAST.CDS.1585_mRNA and bin9_SPAdes_re-assembly_contigs.fa_assembly.RAST.CDS.1589_mRNA and bin9_SPAdes_re-assembly_contigs.fa_assembly.RAST.CDS.1582_mRNA and bin9_SPAdes_re-assembly_contigs.fa_assembly.RAST.CDS.1582
Subsystem: ATP biosynthesis

1. RXN-3443, EC 1.2.1.3
   H2O + NAD + Glyceraldehyde3-phosphate => NADH + 2 H+ + 3-Phosphoglycerate  (cytosol)
   Genes: bin9_SPAdes_re-assembly_contigs.fa_assembly.RAST.CDS.1351 and bin9_SPAdes_re-assembly_contigs.fa_assembly.RAST.CDS.1351_mRNA
Subsystem: Entner-Doudoroff pathway III (semi-phosphorylative)

1. NADPH-thioredoxin reductase, EC 1.8.1.9
   NADP + Red-Thioredoxin <=> NADPH + H+ + Ox-Thioredoxin  (cytosol)
   Genes: bin9_SPAdes_re-assembly_contigs.fa_assembly.RAST.CDS.612 and bin9_SPAdes_re-assembly_contigs.fa_assembly.RAST.CDS.741 and bin9_SPAdes_re-assembly_contigs.fa_assembly.RAST.CDS.741_mRNA and bin9_SPAdes_re-assembly_contigs.fa_assembly.RAST.CDS.612_mRNA
Subsystem: thioredoxin pathway

1. maltodextrin phosphorylase, EC 2.4.1.1
   Phosphate + Maltotetraose <=> Glucose-1-phosphate + Amylotriose  (cytosol)
   Genes: bin9_SPAdes_re-assembly_contigs.fa_assembly.RAST.CDS.1883_mRNA and bin9_SPAdes_re-assembly_contigs.fa_assembly.RAST.CDS.1883
Subsystem: glycogen degradation I

1. cysteine:[ThiI sulfur-carrier protein]-L-cysteine sulfurtransferase desulfurase
   L-Cysteine + Sulfur-Carrier-Proteins-ThiI => L-Alanine + C15812  (cytosol)
   Genes: bin9_SPAdes_re-assembly_contigs.fa_assembly.RAST.CDS.87
Subsystem: thiazole component of thiamine diphosphate biosynthesis I

1. H2Ot5
   H2O [extracellular space] <=> H2O [cytosol]
2. CO2 transporter via diffusion
   CO2 [extracellular space] <=> CO2 [cytosol]
Subsystem: Transport, Vacuolar

1. 2-Oxo-4-methyl-3-carboxypentanoate decarboxylation
   H+ + 2-isopropyl-3-oxosuccinate => CO2 + 4MOP  (cytosol)
2. acetyl-CoA:3-methyl-2-oxobutanoate C-acetyltransferase (thioester-hydrolysing, carboxymethyl-forming), EC 2.3.3.13, 4.1.3.12
   H2O + Acetyl-CoA + 3-Methyl-2-oxobutanoate => 2-Isopropylmalate + CoA + H+  (cytosol)
Subsystem: Valine, leucine and isoleucine biosynthesis

1. L-2-amino-3-oxobutanoate decarboxylation (spontaneous)
   H+ + L-2-Amino-acetoacetate => CO2 + Aminoacetone  (cytosol)
Subsystem: aminopropanol phosphate biosynthesis II

1. RXN-8243
   H2O2 + 2-Oxo-6-aminocaproate => H2O + CO2 + 5-Aminopentanoate  (cytosol)
Subsystem: L-lysine degradation VII

1. citrate hydroxymutase, EC 4.2.1.3
   Citrate => Isocitrate  (cytosol)
Subsystem: Citric Acid Cycle

1. CoA transporter
   CoA [extracellular space] => CoA [cytosol]
2. Transport of a-ketoglutarate, extracellular, EC 2.A.1.6.-
   2-Oxoglutarate [extracellular space] + H+ [extracellular space] => 2-Oxoglutarate [cytosol] + H+ [cytosol]
Subsystem: Transport, Nuclear

1. D-arabinose-5-phosphate aldose-ketose-isomerase, EC 5.3.1.13
   D-Ribulose5-phosphate => D-Arabinose5-phosphate  (cytosol)
Subsystem: superpathway of (Kdo)2-lipid A biosynthesis

1. diaminopimelate dehydrogenase
   NADPH + NH3 + 2 H+ + tetrahydrodipicolinate => NADP + meso-2,6-Diaminopimelate  (cytosol)
Subsystem: Threonine and Lysine Metabolism

1. 3-isopropylmalate dehydrogenase
   NAD + 2-Isopropylmalate => NADH + CO2 + 4MOP  (cytosol)
Subsystem: Valine, leucine, and isoleucine metabolism

1. L-Aspartate-4-semialdehyde hydro-lyase (adding pyruvate and cyclizing), EC 4.2.1.52
   Pyruvate + L-Aspartate4-semialdehyde => Dihydrodipicolinate + 2 H2O + H+  (cytosol)
Subsystem: L-lysine biosynthesis I

1. trans-hexaprenyltranstransferase, EC 2.5.1.30, 2.5.1.-
   all-trans-Hexaprenyl diphosphate + Isopentenyldiphosphate => PPi + H+ + all-trans-Heptaprenyl diphosphate  (cytosol)
Subsystem: Teichoic acid biosynthesis

1. Chorismate pyruvatemutase, EC 5.4.99.5
   Chorismate => Prephenate  (cytosol)
2. prephenate hydro-lyase (decarboxylating; phenylpyruvate-forming), EC 4.2.1.51, 4.2.1.91
   H+ + Prephenate => H2O + CO2 + Phenylpyruvate  (cytosol)
Subsystem: Phenylalanine, tyrosine and tryptophan biosynthesis

1. L-aspartate : fumarate oxidoreductase (deaminating), EC 1.4.3.16
   L-Aspartate + Fumarate => Succinate + H+ + Iminoaspartate  (cytosol)
Subsystem: NAD de novo biosynthesis IV (anaerobic)

1. (S)-3-methyl-2-oxopentanoate:NAD+ 2-oxidoreductase (CoA-methylbutanoylating), EC 1.2.1.-, 1.2.1.25
   NADH + CO2 + 2-Methylbutyryl-CoA => NAD + CoA + 3MOP  (cytosol)
Subsystem: L-isoleucine degradation I

1. Fatty acid biosynthesis (n-C18:0)
   16 NADPH + 15 H+ + Acetoacetyl-ACP + 7 Malonyl-acyl-carrierprotein- => 8 H2O + 16 NADP + 7 CO2 + 7 ACP + Octadecanoyl-ACP  (cytosol)
Subsystem: Fatty acid synthesis